Cardiolipin Biosynthesis CL(16:0/18:1(11Z)/18:3(9Z,12Z,15Z)/20:0) (SMP0083726, PW084744)

Organism: Caenorhabditis elegans
Category: Metabolic

Summary:
Cardiolipin (CL) is an important component of the inner mitochondrial membrane where it constitutes about 20% of the total lipid composition. It is essential for the optimal function of numerous enzymes that are involved in mitochondrial energy metabolism (Wikipedia). Cardiolipin biosynthesis occurs mainly in the mitochondria, but there also exists an alternative synthesis route for CDP-diacylglycerol that takes place in the endoplasmic reticulum. This second route may supplement this pathway. All membrane-localized enzymes are coloured dark green in the image. First, dihydroxyacetone phosphate (or glycerone phosphate) from glycolysis is used by the cytosolic enzyme glycerol-3-phosphate dehydrogenase [NAD(+)] to synthesize sn-glycerol 3-phosphate. Second, the mitochondrial outer membrane enzyme glycerol-3-phosphate acyltransferase esterifies an acyl-group to the sn-1 position of sn-glycerol 3-phosphate to form 1-acyl-sn-glycerol 3-phosphate (lysophosphatidic acid or LPA). Third, the enzyme 1-acyl-sn-glycerol-3-phosphate acyltransferase converts LPA into phosphatidic acid (PA or 1,2-diacyl-sn-glycerol 3-phosphate) by esterifying an acyl-group to the sn-2 position of the glycerol backbone. PA is then transferred to the inner mitochondrial membrane to continue cardiolipin synthesis. Fourth, magnesium-dependent phosphatidate cytidylyltransferase catalyzes the conversion of PA into CDP-diacylglycerol. Fifth, CDP-diacylglycerol--glycerol-3-phosphate 3-phosphatidyltransferase synthesizes phosphatidylglycerophosphate (PGP). Sixth, phosphatidylglycerophosphatase and protein-tyrosine phosphatase dephosphorylates PGP to form phosphatidylglycerol (PG). Last, cardiolipin synthase catalyzes the synthesis of cardiolipin by transferring a phosphatidyl group from a second CDP-diacylglycerol to PG.

Proteins:
Probable glycerol-3-phosphate dehydrogenase 2 (gpdh-2, P34517); Probable cardiolipin synthase (CMP-forming) (crls-1, O01916); Uncharacterized protein (F13D11.3, Q19388); CDP-diacylglycerol--glycerol-3-phosphate 3-phosphatidyltransferase (pgs-1, Q9BL79); Phosphatidate cytidylyltransferase (cdgs-1, P53439); Putative 1-acyl-sn-glycerol-3-phosphate acyltransferase acl-1 (acl-1, Q93841); Probable glycerol-3-phosphate acyltransferase, mitochondrial (acl-6, Q22949)

Metabolites:
CDP-DG(16:0/18:1(11Z)); CDP-DG(18:3(9Z,12Z,15Z)/20:0); CL(16:0/18:1(11Z)/18:3(9Z,12Z,15Z)/20:0); Coenzyme A; Cytidine monophosphate; Cytidine triphosphate; Dihydroxyacetone phosphate; Glycerol 3-phosphate; Hydrogen Ion; LPA(16:0/0:0); NAD; NADH; PA(16:0/18:1(11Z)); PG(16:0/18:1(11Z)); PGP(16:0/18:1(11Z)); Palmityl-CoA; Phosphate; Pyrophosphate; Water; cis-Vaccenoyl-CoA

Steps:
1. NADH + Dihydroxyacetone phosphate + Hydrogen Ion => NAD + Glycerol 3-phosphate; enzyme: Glycerol-3-phosphate dehydrogenase [NAD(+)], cytoplasmic (gpdh-2)
2. Palmityl-CoA + Glycerol 3-phosphate => Coenzyme A + LPA(16:0/0:0); enzyme: Probable glycerol-3-phosphate acyltransferase, mitochondrial (acl-6)
3. LPA(16:0/0:0) + cis-Vaccenoyl-CoA => Coenzyme A + PA(16:0/18:1(11Z)); enzyme: Putative 1-acyl-sn-glycerol-3-phosphate acyltransferase acl-1 (acl-1)
4. Transport: PA(16:0/18:1(11Z)) [Mitochondrial Outer Membrane] => PA(16:0/18:1(11Z)) [Mitochondrial Inner Membrane]
5. Cytidine triphosphate + PA(16:0/18:1(11Z)) => CDP-DG(16:0/18:1(11Z)) + Pyrophosphate; enzyme: Phosphatidate cytidylyltransferase (cdgs-1); EC 2.7.7.41
6. CDP-DG(16:0/18:1(11Z)) + Glycerol 3-phosphate => Cytidine monophosphate + PGP(16:0/18:1(11Z)); enzyme: CDP-diacylglycerol--glycerol-3-phosphate 3-phosphatidyltransferase (pgs-1); EC 2.7.8.5
7. Water + PGP(16:0/18:1(11Z)) => PG(16:0/18:1(11Z)) + Phosphate; enzyme: Uncharacterized protein (F13D11.3)
8. CDP-DG(18:3(9Z,12Z,15Z)/20:0) + PG(16:0/18:1(11Z)) => Cytidine monophosphate + CL(16:0/18:1(11Z)/18:3(9Z,12Z,15Z)/20:0); enzyme: Probable cardiolipin synthase (CMP-forming) (crls-1)

Linked pathways:
Glycolysis via Dihydroxyacetone phosphate